One subsystem of Prevotella_SEED_model (itsamit/BovineGut), a genome-scale metabolic model of an organism or community that the file does not name: 3 reactions and 1 gene.
The model file names no subsystems; reactions are grouped by the subsystem or pathway that their identifiers have in BiGG, VMH, KEGG or MetaCyc, so a group may be only a fragment of its pathway.

1. rxn07875, EC 1.2.1.-, 1.2.1.86
   H2O + NAD + Geranial <-> NADH + 2 H+ + Geranic acid  (cytosol_0)
   Genes: fig|6666666.670881.peg.47

2. rxn07876, EC 1.2.1.-
   H2O + NAD + (R)-(+)-Citronellal <-> NADH + 2 H+ + Citronellate  (cytosol_0)
   Genes: fig|6666666.670881.peg.47

3. rxn07885, EC 1.2.1.-
   H2O + NAD + (S)-(-)-Citronellal <-> NADH + 2 H+ + Citronellate  (cytosol_0)
   Genes: fig|6666666.670881.peg.47

Subsystem: Geraniol degradation